Cardiolipin Biosynthesis CL(20:4(5Z,8Z,11Z,14Z)/16:0/22:6(4Z,7Z,10Z,13Z,16Z,19Z)/18:1(9Z)) (SMP0233627)

Organism: Homo sapiens
Category: Metabolite Pathway / Metabolic

Summary:
Cardiolipin (CL) is an important component of the inner mitochondrial membrane where it constitutes about 20% of the total lipid composition. It is essential for the optimal function of numerous enzymes that are involved in mitochondrial energy metabolism (Wikipedia). Cardiolipin biosynthesis occurs mainly in the mitochondria, but there also exists an alternative synthesis route for CDP-diacylglycerol that takes place in the endoplasmic reticulum. This second route may supplement this pathway. All membrane-localized enzymes are coloured dark green in the image. First, dihydroxyacetone phosphate (or glycerone phosphate) from glycolysis is used by the cytosolic enzyme glycerol-3-phosphate dehydrogenase [NAD(+)] to synthesize sn-glycerol 3-phosphate. Second, the mitochondrial outer membrane enzyme glycerol-3-phosphate acyltransferase esterifies an acyl-group to the sn-1 position of sn-glycerol 3-phosphate to form 1-acyl-sn-glycerol 3-phosphate (lysophosphatidic acid or LPA). Third, the enzyme 1-acyl-sn-glycerol-3-phosphate acyltransferase converts LPA into phosphatidic acid (PA or 1,2-diacyl-sn-glycerol 3-phosphate) by esterifying an acyl-group to the sn-2 position of the glycerol backbone. PA is then transferred to the inner mitochondrial membrane to continue cardiolipin synthesis. Fourth, magnesium-dependent phosphatidate cytidylyltransferase catalyzes the conversion of PA into CDP-diacylglycerol. Fifth, CDP-diacylglycerol--glycerol-3-phosphate 3-phosphatidyltransferase synthesizes phosphatidylglycerophosphate (PGP). Sixth, phosphatidylglycerophosphatase and protein-tyrosine phosphatase dephosphorylates PGP to form phosphatidylglycerol (PG). Last, cardiolipin synthase catalyzes the synthesis of cardiolipin by transferring a phosphatidyl group from a second CDP-diacylglycerol to PG. It requires a divalent metal cation cofactor.

Reactions among these elements:
1. Cytidine triphosphate + PA(20:4(5Z,8Z,11Z,14Z)/16:0) => Pyrophosphate + CDP-DG(20:4(5Z,8Z,11Z,14Z)/16:0); enzyme: Phosphatidate cytidylyltransferase 2 (CDS2)
2. Dihydroxyacetone phosphate + NADH => Glycerol 3-phosphate + NAD; enzyme: Glycerol-3-phosphate dehydrogenase [NAD(+)], cytoplasmic (GPD1)
3. CDP-DG(20:4(5Z,8Z,11Z,14Z)/16:0) + Glycerol 3-phosphate => PGP(20:4(5Z,8Z,11Z,14Z)/16:0) + Cytidine monophosphate; enzyme: CDP-diacylglycerol--glycerol-3-phosphate 3-phosphatidyltransferase, mitochondrial (PGS1)
4. Arachidonyl-CoA + Glycerol 3-phosphate => Coenzyme A + LysoPA(20:4(5Z,8Z,11Z,14Z)/0:0); enzyme: Glycerol-3-phosphate acyltransferase (GPAM)

Proteins:
Glycerol-3-phosphate dehydrogenase [NAD(+)], cytoplasmic (GPD1, P21695); 1-Acyl-sn-glycerol-3-phosphate acyltransferase epsilon (AGPAT5, Q9NUQ2); Phosphatidate cytidylyltransferase 2 (CDS2, O95674); CDP-diacylglycerol--glycerol-3-phosphate 3-phosphatidyltransferase, mitochondrial (PGS1, Q32NB8); Phosphatidylglycerophosphatase and protein-tyrosine phosphatase 1 (PTPMT1, Q8WUK0); Cardiolipin synthase (CRLS1, Q9UJA2); Glycerol-3-phosphate acyltransferase

Genes in the diagram:
GPAM

Metabolites:
Arachidonyl-CoA; CDP-DG(20:4(5Z,8Z,11Z,14Z)/16:0); CDP-DG(22:6(4Z,7Z,10Z,13Z,16Z,19Z)/18:1(9Z)); Coenzyme A; Cytidine monophosphate; Cytidine triphosphate; Dihydroxyacetone phosphate; Glycerol 3-phosphate; Hydrogen Ion; LysoPA(20:4(5Z,8Z,11Z,14Z)/0:0); NAD; NADH; PA(20:4(5Z,8Z,11Z,14Z)/16:0); PG(16:0/16:0); PGP(20:4(5Z,8Z,11Z,14Z)/16:0); Phosphate; Pyrophosphate; Water

References:
PMID 16678169, PMID 21173190, PMID 22409430, PMID 18238778, PMID 16460752, PMID 24549054, PMID 7772607, PMID 14702039, PMID 17974005